One subsystem of 25571 (SBRG/Pseudomonas_putida_GEMs), a genome-scale metabolic model of an organism or community that the file does not name: 17 reactions and 13 genes.
The model file names no subsystems; reactions are grouped by the subsystem or pathway that their identifiers have in BiGG, VMH, KEGG or MetaCyc, so a group may be only a fragment of its pathway.

- H2O + H+ + 2,3,4,5-Tetrahydropyridine-2-carboxylate ⇌ L 2 Aminoadipate 6 semialdehyde in the cytosol. 2 Aminoadipate 6 semialdehyde (EC 1.2.1.31, 1.4.1.18), encoded by PP_s0001.
- L 2 Aminoadipate 6 semialdehyde + H2O + NAD+ → L 2 Aminoadipate + 2 H+ + NADH in the cytosol. L aminoadipate semialdehyde dehydrogenase NADH (EC 1.2.1.31), encoded by PP_5258.
- 2 Oxoadipate + L-Glutamate ⇌ L 2 Aminoadipate + 2-Oxoglutarate in the cytosol. 2 aminoadipate transaminase (EC 2.6.1.39), encoded by 12633_00527.
- 5-Aminopentanoate + 2-Oxoglutarate ⇌ L-Glutamate + 5-Oxopentanoate in the cytosol. 5 aminopentanoate2 oxoglutarate aminotransferase (EC 2.6.1.48), encoded by PP_0214.
- H2O + NAD+ + 5-Oxopentanoate ⇌ Glutarate + 2 H+ + NADH in the cytosol. glutarate semialdehydeNAD oxidoreductase (EC 1.2.1.20), encoded by PP_0213.
- ATP + CoA + Glutarate → ADP + Glutaryl-CoA mitochondria + Phosphate in the cytosol. glutaryl CoA synthetase (EC 6.2.1.6), no gene assigned.
- FAD + Glutaryl-CoA mitochondria + H+ → Crotonoyl-CoA + CO2 + FADH2 in the cytosol. glutaryl CoA dehydrogenase citosol (EC 1.3.99.7), encoded by PP_0158.
- 2-Oxoglutarate + Glutarate + O2 → (S)-2-Hydroxyglutarate + CO2 + Succinate in the cytosol. glutarate hydroxylase, encoded by PP_2909.
- 1,5-Diaminopentane + 2-Oxoglutarate → L-Glutamate + H2O + H+ + Piperideine in the cytosol. Cadaverine aminotranferase, no gene assigned.
- 2 H2O + NAD+ + Piperideine → 5-Aminopentanoate + H+ + NADH in the cytosol. Piperideine dehydrogenase (EC 1.5.1), no gene assigned.
- 2-Oxoglutarate + D-Lysine ⇌ 6-Amino-2-oxohexanoate + D-Glutamate in the cytosol. D Lysine2 oxoglutarate aminotransferase, encoded by PP_3590.
- 6-Amino-2-oxohexanoate ⇌ Delta1-Piperideine-2-carboxylate + H2O in the cytosol. 6 Amino 2 oxohexanoate cyclation, encoded by PP_s0001.
- Delta1-Piperideine-2-carboxylate + H+ + NADPH → L-pipecolic acid; piperidine-2-carboxylic acid + NADP+ in the cytosol. L PipecolateNADP 2 oxidoreductase (EC 1.5.1.21), encoded by PP_3591.
- D-Lysine + Pyruvate ⇌ 6-Amino-2-oxohexanoate + D-Alanine in the cytosol. D Lysinepyruvate aminotransferase, encoded by PP_3590.
- FAD + H2O + D-Lysine → 6-Amino-2-oxohexanoate + FADH2 + Ammonium in the cytosol. D Amino acid dehydrogenase (EC 1.4.99.1), encoded by PP_3596 or PP_5270.
- L-Lysine + O2 → 5-Aminopentanamide + CO2 + H2O + H+ in the cytosol. lysine oxygenase (EC 1.13.12.2), encoded by PP_0383.
- 5-Aminopentanamide + H2O + H+ → 5-Aminopentanoate + Ammonium in the cytosol. 5 aminopentanamide amidohydrolase (EC 3.5.1.30), encoded by PP_0382.

Subsystem: Lysine metabolism